One subsystem of output_orthofinder_from_HS (PaulineGHG/aucomana), a genome-scale metabolic model of an organism or community that the file does not name: 3 reactions and 3 genes.

1. 3-demethylubiquinone-9 3-O-methyltransferase
   S-adenosyl-L-methionine + 3-demethylubiquinol-9 → H+ + ubiquinol-9 + S-adenosyl-L-homocysteine  (cytosol)
   Genes: EC042_2472

2. 4-hydroxybenzoate polyprenyl transferase
   all-trans-nonaprenyl diphosphate + 4-Hydroxybenzoate → 4-hydroxy-3-nonaprenylbenzoate + diphosphate  (cytosol)
   Genes: EC042_4409

3. 2-polyprenylphenol 6-hydroxylase
   2-nonaprenylphenol + dioxygen + NADPH + H+ → 3-(all-trans-nonaprenyl)benzene-1,2-diol + H2O + NADP+  (cytosol)
   Genes: EC042_4215

Subsystem: ubiquinol-9 biosynthesis (prokaryotic)